Pyruvate metabolism in Bacteroides sp. CAG:530 (metagenomic species pangenome msp_0190)
Subsystem of Gut microbiome atlas model msp_0190, a genome-scale metabolic model of Bacteroides sp. CAG:530 (metagenomic species pangenome msp_0190). It holds 13 reactions.
The model file names no subsystems; reactions are grouped by the subsystem or pathway that their identifiers have in BiGG, VMH, KEGG or MetaCyc, so a group may be only a fragment of its pathway.

- NAD + L-Malate <-> NADH + CO2 + Pyruvate in the cytosol. (S)-Malate:NADP+ oxidoreductase(oxaloacetate-decarboxylating) (EC 1.1.1.38, 1.1.1.39, 1.1.1.40, 4.1.1.3), no gene assigned.
- H2O + ATP + Pyruvate -> Phosphate + AMP + Phosphoenolpyruvate + H+ in the cytosol. ATP:pyruvate,water phosphotransferase (EC 2.7.9.2), no gene assigned.
- PPi + AMP + Phosphoenolpyruvate -> ATP + Phosphate + Pyruvate + H+ in the cytosol. ATP:pyruvate,orthophosphate phosphotransferase (EC 2.7.9.1), no gene assigned.
- CoA + Pyruvate -> Acetyl-CoA + Formate in the cytosol. Acetyl-CoA:formate C-acetyltransferase (EC 2.3.1.54), no gene assigned.
- H2O + Acetyl-CoA -> CoA + Acetate + H+ in the cytosol. Acetyl-CoA hydrolase (EC 3.1.2.1), no gene assigned.
- Acetyl-CoA + Propionate <-> Acetate + Propionyl-CoA in the cytosol. Acetyl-CoA:propanoate CoA-transferase (EC 2.8.3.1), no gene assigned.
- NADP + L-Malate <-> NADPH + CO2 + Pyruvate in the cytosol. (S)-Malate:NADP+ oxidoreductase(oxaloacetate-decarboxylating) (EC 1.1.1.38, 1.1.1.39, 1.1.1.40, 4.1.1.3), no gene assigned.
- Phosphoenolpyruvate + NDP -> Pyruvate + NTP in the cytosol. NTP:pyruvate O2-phosphotransferase (EC 2.7.1.40), no gene assigned.
- Oxaloacetate + H+ -> CO2 + Pyruvate in the cytosol. Oxaloacetate carboxy-lyase (EC 4.1.1.3), no gene assigned.
- CoA + Acetyl adenylate -> AMP + Acetyl-CoA in the cytosol. Acetyl adenylate:CoA ligase (AMP-forming) (EC 6.2.1.1), no gene assigned.
- PPi + Acetyl adenylate -> ATP + Acetate + H+ in the cytosol. Acetate:CoA ligase (AMP-forming) (EC 6.2.1.1), no gene assigned.
- H2O + (R)-S-Lactoylglutathione -> GSH + H+ + D-Lactate in the cytosol. S-(2-Hydroxyacyl)glutathione hydrolase (EC 3.1.2.6), no gene assigned.
- (R)-S-Lactoylglutathione -> GSH + 2-Oxopropanal in the cytosol. (R)-S-Lactoylglutathione methylglyoxal-lyase (isomerizing) (EC 4.4.1.5), no gene assigned.